One subsystem of output_orthofinder_from_IAI1 (PaulineGHG/aucomana), a genome-scale metabolic model of an organism or community that the file does not name: 3 reactions and 8 genes.

1. N-acetylglucosamine-6-phosphate deacetylase (GlcNAc 6-P deacetylase)
   H2O + N-acetyl-D-galactosamine 6-phosphate => D-galactosamine 6-phosphate + acetate  (cytosol)
   Genes: (LF82_1439) or (LF82_515)

2. tagatose-6-phosphate ketose/aldose isomerase
   D-galactosamine 6-phosphate + H2O => D-tagatofuranose 6-phosphate + ammonium  (cytosol)
   Genes: LF82_0050

3. tagatose 6-phosphate aldolase 1
   D-tagatofuranose 1,6-bisphosphate => glycerone phosphate + D-glyceraldehyde 3-phosphate  (cytosol)
   Genes: (LF82_521 and LF82_0813) or (LF82_1139) or (LF82_0814) or (LF82_1138)

Genes: LF82_1439, LF82_515, LF82_0050, LF82_521, LF82_0813, LF82_1139, LF82_0814, LF82_1138

Subsystem: D-galactosamine and N-acetyl-D-galactosamine degradation